Cardiolipin Biosynthesis CL(20:3(11Z,14Z,17Z)/18:2(9Z,12Z)/22:5(4Z,7Z,10Z,13Z,16Z)/20:2(11Z,14Z)) (SMP0324794)

Organism: Mus musculus
Category: Metabolite Pathway / Metabolic

Summary
Cardiolipin (CL) is an important component of the inner mitochondrial membrane where it constitutes about 20% of the total lipid composition. It is essential for the optimal function of numerous enzymes that are involved in mitochondrial energy metabolism (Wikipedia). Cardiolipin biosynthesis occurs mainly in the mitochondria, but there also exists an alternative synthesis route for CDP-diacylglycerol that takes place in the endoplasmic reticulum. This second route may supplement this pathway. All membrane-localized enzymes are coloured dark green in the image. First, dihydroxyacetone phosphate (or glycerone phosphate) from glycolysis is used by the cytosolic enzyme glycerol-3-phosphate dehydrogenase [NAD(+)] to synthesize sn-glycerol 3-phosphate. Second, the mitochondrial outer membrane enzyme glycerol-3-phosphate acyltransferase esterifies an acyl-group to the sn-1 position of sn-glycerol 3-phosphate to form 1-acyl-sn-glycerol 3-phosphate (lysophosphatidic acid or LPA). Third, the enzyme 1-acyl-sn-glycerol-3-phosphate acyltransferase converts LPA into phosphatidic acid (PA or 1,2-diacyl-sn-glycerol 3-phosphate) by esterifying an acyl-group to the sn-2 position of the glycerol backbone. PA is then transferred to the inner mitochondrial membrane to continue cardiolipin synthesis. Fourth, magnesium-dependent phosphatidate cytidylyltransferase catalyzes the conversion of PA into CDP-diacylglycerol. Fifth, CDP-diacylglycerol--glycerol-3-phosphate 3-phosphatidyltransferase synthesizes phosphatidylglycerophosphate (PGP). Sixth, phosphatidylglycerophosphatase and protein-tyrosine phosphatase dephosphorylates PGP to form phosphatidylglycerol (PG). Last, cardiolipin synthase catalyzes the synthesis of cardiolipin by transferring a phosphatidyl group from a second CDP-diacylglycerol to PG. It requires a divalent metal cation cofactor.

References
PMID 3027100, PMID 3755721, PMID 3015943, PMID 1721057, PMID 16682971, PMID 16141072